One subsystem of bin.5.strict (franciscozorrilla/metaGEM), a genome-scale metabolic model of an organism or community that the file does not name: 17 reactions and 3 genes.
The model file names no subsystems; reactions are grouped by the subsystem or pathway that their identifiers have in BiGG, VMH, KEGG or MetaCyc, so a group may be only a fragment of its pathway.

- D-Erythrose 4-phosphate + H2O + Phosphoenolpyruvate -> 2-Dehydro-3-deoxy-D-arabino-heptonate 7-phosphate + Phosphate in the cytosol. 3-deoxy-D-arabino-heptulosonate 7-phosphate synthetase (EC 2.5.1.54), no gene assigned.
- 2-Dehydro-3-deoxy-D-arabino-heptonate 7-phosphate -> 3-Dehydroquinate + Phosphate in the cytosol. 3-dehydroquinate synthase (EC 4.2.3.4), no gene assigned.
- 3-Dehydroquinate -> 3-Dehydroshikimate + H2O in the cytosol. 3-dehydroquinate dehydratase, irreversible (EC 4.2.1.10), encoded by NODE_89_length_7446_cov_3_298471.
- 3-Dehydroshikimate + H+ + Nicotinamide adenine dinucleotide phosphate - reduced <-> Nicotinamide adenine dinucleotide phosphate + Shikimate in the cytosol. Shikimate dehydrogenase (EC 1.1.1.282), no gene assigned.
- ATP + Shikimate -> ADP + H+ + Shikimate 5-phosphate in the cytosol. Shikimate kinase (EC 2.7.1.71), no gene assigned.
- Phosphoenolpyruvate + Shikimate 5-phosphate <-> 5-O-(1-Carboxyvinyl)-3-phosphoshikimate + Phosphate in the cytosol. 3-phosphoshikimate 1-carboxyvinyltransferase (EC 2.5.1.19), no gene assigned.
- 5-O-(1-Carboxyvinyl)-3-phosphoshikimate -> Chorismate + Phosphate in the cytosol. Chorismate synthase (EC 4.2.3.5), no gene assigned.
- Chorismate + L-Glutamine -> Anthranilate + L-Glutamate + H+ + Pyruvate in the cytosol. Anthranilate synthase (EC 4.1.3.27), no gene assigned.
- Anthranilate + 5-Phospho-alpha-D-ribose 1-diphosphate -> Diphosphate + N-(5-Phospho-D-ribosyl)anthranilate in the cytosol. Anthranilate phosphoribosyltransferase (EC 2.4.2.18), no gene assigned.
- N-(5-Phospho-D-ribosyl)anthranilate -> 1-(2-Carboxyphenylamino)-1-deoxy-D-ribulose 5-phosphate in the cytosol. Phosphoribosylanthranilate isomerase (irreversible) (EC 5.3.1.24), no gene assigned.
- 1-(2-Carboxyphenylamino)-1-deoxy-D-ribulose 5-phosphate + H+ -> C'-(3-Indolyl)-glycerol 3-phosphate + CO2 + H2O in the cytosol. Indole-3-glycerol-phosphate synthase (EC 4.1.1.48), no gene assigned.
- C'-(3-Indolyl)-glycerol 3-phosphate + L-Serine -> Glyceraldehyde 3-phosphate + H2O + L-Tryptophan in the cytosol. Tryptophan synthase (indoleglycerol phosphate) (EC 4.2.1.20), no gene assigned.
- 2-Oxoglutarate + L-Phenylalanine <-> L-Glutamate + Phenylpyruvate in the cytosol. Phenylalanine transaminase (EC 2.6.1.9), encoded by NODE_46_length_13485_cov_3_107744.
- 2-Oxoglutarate + L-Tyrosine <-> 3-(4-Hydroxyphenyl)pyruvate + L-Glutamate in the cytosol. Tyrosine transaminase (EC 2.6.1.1, 2.6.1.5, 2.6.1.57), encoded by NODE_46_length_13485_cov_3_107744.
- Coenzyme A + Phenylpyruvate + Ferredoxin (oxidized form 4:2) <-> CO2 + H+ + Phenylacetyl-CoA + Ferredoxin (reduced form 4:2) in the cytosol. Indolepyruvate ferredoxin oxidoreductase (phenylpyvurate), no gene assigned.
- H+ + Indolepyruvate <-> CO2 + Indole 3 acetaldehyde in the cytosol. Indole 3 pyruvate decarboxylase (EC 4.1.1.74), no gene assigned.
- Indole + L-Serine -> H2O + L-Tryptophan in the cytosol. Tryptophan synthase (indole) (EC 4.2.1.20), encoded by NODE_3_length_41557_cov_4_675076.

Subsystem: Tyrosine, Tryptophan, and Phenylalanine Metabolism